Cardiolipin Biosynthesis CL(16:0/22:5(4Z,7Z,10Z,13Z,16Z)/18:0/16:0) (SMP0068802, PW069815)

Organism: Mus musculus
Category: Metabolic

Description
Cardiolipin (CL) is an important component of the inner mitochondrial membrane where it constitutes about 20% of the total lipid composition. It is essential for the optimal function of numerous enzymes that are involved in mitochondrial energy metabolism (Wikipedia). Cardiolipin biosynthesis occurs mainly in the mitochondria, but there also exists an alternative synthesis route for CDP-diacylglycerol that takes place in the endoplasmic reticulum. This second route may supplement this pathway. All membrane-localized enzymes are coloured dark green in the image. First, dihydroxyacetone phosphate (or glycerone phosphate) from glycolysis is used by the cytosolic enzyme glycerol-3-phosphate dehydrogenase [NAD(+)] to synthesize sn-glycerol 3-phosphate. Second, the mitochondrial outer membrane enzyme glycerol-3-phosphate acyltransferase esterifies an acyl-group to the sn-1 position of sn-glycerol 3-phosphate to form 1-acyl-sn-glycerol 3-phosphate (lysophosphatidic acid or LPA). Third, the enzyme 1-acyl-sn-glycerol-3-phosphate acyltransferase converts LPA into phosphatidic acid (PA or 1,2-diacyl-sn-glycerol 3-phosphate) by esterifying an acyl-group to the sn-2 position of the glycerol backbone. PA is then transferred to the inner mitochondrial membrane to continue cardiolipin synthesis. Fourth, magnesium-dependent phosphatidate cytidylyltransferase catalyzes the conversion of PA into CDP-diacylglycerol. Fifth, CDP-diacylglycerol--glycerol-3-phosphate 3-phosphatidyltransferase synthesizes phosphatidylglycerophosphate (PGP). Sixth, phosphatidylglycerophosphatase and protein-tyrosine phosphatase dephosphorylates PGP to form phosphatidylglycerol (PG). Last, cardiolipin synthase catalyzes the synthesis of cardiolipin by transferring a phosphatidyl group from a second CDP-diacylglycerol to PG. It requires a divalent metal cation cofactor.

Proteins
Glycerol-3-phosphate acyltransferase 1, mitochondrial (Gpam, Q61586); Phosphatidylglycerophosphatase and protein-tyrosine phosphatase 1 (Ptpmt1, Q66GT5); CDP-diacylglycerol--glycerol-3-phosphate 3-phosphatidyltransferase, mitochondrial (Pgs1, Q8BHF7); Phosphatidate cytidylyltransferase 2 (Cds2, Q99L43); 1-acyl-sn-glycerol-3-phosphate acyltransferase epsilon (Agpat5, Q9D1E8); Cardiolipin synthase (CMP-forming) (Crls1, Q80ZM8); Glycerol-3-phosphate dehydrogenase [NAD(+)], cytoplasmic (Gpd1, P13707)

Metabolites
CDP-DG(16:0/22:5(4Z,7Z,10Z,13Z,16Z)); CDP-DG(18:0/16:0); CL(16:0/22:5(4Z,7Z,10Z,13Z,16Z)/18:0/16:0); Coenzyme A; Cytidine monophosphate; Cytidine triphosphate; Dihydroxyacetone phosphate; Glycerol 3-phosphate; Hydrogen Ion; LPA(16:0/0:0); NAD; NADH; Osbondoyl-CoA; PA(16:0/22:5(4Z,7Z,10Z,13Z,16Z)); PG(16:0/22:5(4Z,7Z,10Z,13Z,16Z)); PGP(16:0/22:5(4Z,7Z,10Z,13Z,16Z)); Palmityl-CoA; Phosphate; Pyrophosphate; Water

Steps
1. NADH + Dihydroxyacetone phosphate + Hydrogen Ion => NAD + Glycerol 3-phosphate; catalysed by Glycerol-3-phosphate dehydrogenase [NAD(+)], cytoplasmic (Gpd1)
2. Palmityl-CoA + Glycerol 3-phosphate => Coenzyme A + LPA(16:0/0:0); catalysed by Glycerol-3-phosphate acyltransferase 1, mitochondrial (Gpam)
3. Osbondoyl-CoA + LPA(16:0/0:0) => Coenzyme A + PA(16:0/22:5(4Z,7Z,10Z,13Z,16Z)); catalysed by 1-acyl-sn-glycerol-3-phosphate acyltransferase epsilon (Agpat5)
4. Transport: PA(16:0/22:5(4Z,7Z,10Z,13Z,16Z)) [Mitochondrial Outer Membrane] => PA(16:0/22:5(4Z,7Z,10Z,13Z,16Z)) [Mitochondrial Inner Membrane]
5. PA(16:0/22:5(4Z,7Z,10Z,13Z,16Z)) + Cytidine triphosphate => CDP-DG(16:0/22:5(4Z,7Z,10Z,13Z,16Z)) + Pyrophosphate; catalysed by Phosphatidate cytidylyltransferase 2 (Cds2); EC 2.7.7.41
6. CDP-DG(16:0/22:5(4Z,7Z,10Z,13Z,16Z)) + Glycerol 3-phosphate => Cytidine monophosphate + PGP(16:0/22:5(4Z,7Z,10Z,13Z,16Z)); catalysed by CDP-diacylglycerol--glycerol-3-phosphate 3-phosphatidyltransferase, mitochondrial (Pgs1); EC 2.7.8.5
7. Water + PGP(16:0/22:5(4Z,7Z,10Z,13Z,16Z)) => PG(16:0/22:5(4Z,7Z,10Z,13Z,16Z)) + Phosphate; catalysed by Phosphatidylglycerophosphatase and protein-tyrosine phosphatase 1 (Ptpmt1)
8. CDP-DG(18:0/16:0) + PG(16:0/22:5(4Z,7Z,10Z,13Z,16Z)) => Cytidine monophosphate + CL(16:0/22:5(4Z,7Z,10Z,13Z,16Z)/18:0/16:0); catalysed by Cardiolipin synthase (CMP-forming) (Crls1)

Linked pathways
Glycolysis via Dihydroxyacetone phosphate